Biosynthesis of siderophore group nonribosomal peptides in Hahella chejuensis (strain KCTC 2396)
Subsystem of Path2Models BMID000000141865, a genome-scale metabolic model of Hahella chejuensis (strain KCTC 2396). It holds 3 reactions and 6 genes.
The model assigns no subsystems; reactions are grouped by the KEGG pathway of their KEGG reaction, so a group may be only a fragment of its pathway. Arrows are two-way because the pipeline did not curate directions.

1. chorismate hydroxymutase, EC 5.4.4.2, 5.4.99.6
   chorismate(2-) <-> isochorismate(2-)  (intracellular)
   Genes: HCH_06563 or MetaCyc_GHAL_6357_MONOMER

2. Isochorismate pyruvate-hydrolase, EC 3.3.2.1
   H2O + isochorismate(2-) <-> 2,3-dihydroxy-2,3-dihydrobenzoate + pyruvate  (intracellular)
   Genes: HCH_06565 or MetaCyc_GHAL_6359_MONOMER

3. 2,3-dihydro-2,3-dihydroxybenzoate:NAD+ oxidoreductase, EC 1.3.1.28
   H(+) + NADH(2-) + 2,3-dihydroxybenzoate <-> 2,3-dihydroxy-2,3-dihydrobenzoate + NAD(+)  (intracellular)
   Genes: HCH_06575 or MetaCyc_GHAL_6368_MONOMER

Genes: HCH_06563, MetaCyc_GHAL_6357_MONOMER, HCH_06575, MetaCyc_GHAL_6368_MONOMER, HCH_06565, MetaCyc_GHAL_6359_MONOMER